Arginine and proline metabolism in Prevotella ruminicola 23
Subsystem of AGORA 1.03 Prevotella ruminicola 23, a genome-scale metabolic model of Prevotella ruminicola 23. It holds 23 reactions and 19 genes.

- 1-Pyrroline-4-hydroxy-2-carboxylate + H2O + H+ <-> 2,5-Dioxopentanoate + Ammonium in the cytosol. 1-Pyrroline-4-hydroxy-2-carboxylate aminohydrolase (decyclizing), encoded by g.559.peg.1369.
- 5-Deoxyadenosine + H2O -> 5-deoxyribose + Adenine in the cytosol. 5-deoxyadenosine nuclosidase, no gene assigned.
- N(2)-acetyl-L-ornithine + Carbamoyl phosphate -> N-Acetyl-L-citrulline + phosphate in the cytosol. N-acetylornithine carbamoyltransferase, encoded by 264731.4.peg.2143.
- N(2)-acetyl-L-ornithine + 2-Oxoglutarate <-> 2-acetamido-5-oxopentanoate + L-glutamate(1-) in the cytosol. acetylornithine transaminase (EC 2.6.1.11), encoded by 264731.4.peg.2134.
- ATP + L-glutamate(1-) -> ADP + L-Glutamate 5-phosphate in the cytosol. glutamate 5-kinase (EC 2.7.2.11), encoded by 264731.4.peg.2140.
- L-Glutamate 5-phosphate + H+ + NADPH <-> L-Glutamate 5-semialdehyde + NADP+ + phosphate in the cytosol. Glutamate-5-semialdehyde dehydrogenase, reversible, encoded by 264731.4.peg.2141.
- N(2)-acetyl-L-ornithine + L-glutamate(1-) <-> N-acetyl-L-glutamate(2-) + Ornithine in the cytosol. ornithine transacetylase (EC 2.3.1.35), encoded by 264731.4.peg.2844.
- N-acetyl-L-glutamate(2-) + ATP -> N-acetyl-L-gamma-glutamyl phosphate(3-) + ADP in the cytosol. acetylglutamate kinase (EC 2.7.2.8), encoded by 264731.4.peg.2546.
- Ornithine + Succinate -> H2O + N2-Succinyl-L-ornithine in the cytosol. putative succinylornthine synthesis (hypothetical reaction), no gene assigned.
- Carbamoyl phosphate + N2-Succinyl-L-ornithine -> phosphate + N-succinyl-L-citrulline in the cytosol. N-succinyl-L-ornithine transcarbamylase, no gene assigned.
- H2O + N-succinyl-L-citrulline -> L-citrulline + H+ + Succinate in the cytosol. N-succinyl-L-citrulline desuccinylase (spontaneous), no gene assigned.
- S-Adenosyl-L-methionine + H+ <-> S-Adenosylmethioninamine + CO2 in the cytosol. Adenosylmethionine decarboxylase, no gene assigned.
- L-argininium(1+) + H+ -> agmatinium(2+) + CO2 in the cytosol. arginine decarboxylase (EC 4.1.1.19), encoded by g.559.peg.1081.
- agmatinium(2+) + H2O -> N-Carbamoylputrescine + Ammonium in the cytosol. Agmantine deiminase, encoded by g.559.peg.767.
- H2O + 2 H+ + N-Carbamoylputrescine -> CO2 + Ammonium + Putrescine in the cytosol. N-Carbamoylputrescine amidase, no gene assigned.
- 2-Oxoglutarate + erythro-4-hydroxy-L-glutamate(1-) -> 4-hydroxy-2-oxoglutarate(2-) + L-glutamate(1-) in the cytosol. L-Erythro-4-Hydroxyglutamate:2-Oxoglutarate Aminotransferase (EC 2.6.1.23), encoded by g.559.peg.924 or g.559.peg.2373 or g.559.peg.617 or g.559.peg.632.
- 4-hydroxy-2-oxoglutarate(2-) <-> glyoxylate + pyruvate in the cytosol. 2-dehydro-3-deoxy-phosphogluconate aldolase (EC 4.1.3.16, 4.1.3.42), encoded by (g.559.peg.2453 and g.559.peg.2453) or g.559.peg.2453.
- gamma-glutamyl-gamma-butyraldehyde + H2O + NADP+ <-> gamma-glutamyl-gamma aminobutyric acid + 2 H+ + NADPH in the cytosol. gamma-glutamyl-gamma aminobutyric acid dehydrogenase (EC 1.2.1.-), encoded by g.559.peg.2643.
- gamma-glutamyl-gamma-butyraldehyde + H2O + NAD+ <-> gamma-glutamyl-gamma aminobutyric acid + 2 H+ + NADH in the cytosol. Gamma-glutamyl-gamma aminobutyric acid dehydrogenase, NAD, encoded by g.559.peg.2643.
- 5-Methylthioadenosine + H2O -> 5-Methylthio-D-ribose + Adenine in the cytosol. methylthioadenosine nucleosidase (EC 3.2.2.16, 3.2.2.9), encoded by g.559.peg.859 and g.559.peg.859.
- NADP+ + L-proline <-> 1-Pyrroline-5-carboxylate + 2 H+ + NADPH in the cytosol. L-ProlineNADP+ 5-oxidoreductase, encoded by 264731.4.peg.2135.
- NAD+ + L-proline -> 1-Pyrroline-5-carboxylate + 2 H+ + NADH in the cytosol. L-ProlineNAD+ 5-Oxidoreductase (EC 1.5.1.2, 1.5.99.8), encoded by g.559.peg.1259.
- H2O + 2 H+ + Urea -> CO2 + 2 Ammonium in the cytosol. urease (EC 3.5.1.5), encoded by g.559.peg.673.

Genes: g.559.peg.1369, 264731.4.peg.2546, 264731.4.peg.2143, 264731.4.peg.2134, g.559.peg.767, g.559.peg.1081, g.559.peg.2453, g.559.peg.924, g.559.peg.2373, g.559.peg.617, g.559.peg.632, 264731.4.peg.2141, g.559.peg.2643, 264731.4.peg.2140, g.559.peg.859, 264731.4.peg.2844, 264731.4.peg.2135, g.559.peg.1259, g.559.peg.673